Inositol phosphate metabolism in Cellvibrio gilvus (strain ATCC 13127 / NRRL B-14078)
Subsystem of Path2Models BMID000000140516, a genome-scale metabolic model of Cellvibrio gilvus (strain ATCC 13127 / NRRL B-14078). It holds 5 reactions and 3 genes.
The model assigns no subsystems; reactions are grouped by the KEGG pathway of their KEGG reaction, so a group may be only a fragment of its pathway. Arrows are two-way because the pipeline did not curate directions.

reaction | equation | compartment | EC | gene rule | PMID
MNXR5115_i: D-glyceraldehyde-3-phosphate aldose-ketose-isomerase | glycerone phosphate <-> D-glyceraldehyde 3-phosphate | intracellular | 5.3.1.1 | Celgi_1643 | -
MNXR60386_i: 1D-myo-inositol-3-phosphate lyase (isomerizing) | beta-D-glucose 6-phosphate(2-) <-> 1D-myo-inositol 3-phosphate(2-) | intracellular | 5.5.1.4 | Celgi_3188 | -
MNXR3546_i: 1D-myo-Inositol 3-phosphate phosphohydrolase | H2O + 1D-myo-inositol 3-phosphate(2-) <-> myo-inositol + phosphate | intracellular | 3.1.3.25 | Celgi_1456 | -
MNXR3547_i: 1D-myo-Inositol 4-phosphate phosphohydrolase | H2O + 1D-myo-inositol 4-phosphate(2-) <-> myo-inositol + phosphate | intracellular | 3.1.3.25 | Celgi_1456 | -
MNXR3542_i: 1D-myo-Inositol 1-phosphate phosphohydrolase | H2O + 1D-myo-inositol 1-phosphate(2-) <-> myo-inositol + phosphate | intracellular | 3.1.3.25 | Celgi_1456 | -